One subsystem of Model Exported from COBRA Toolbox (emilpaulitz/PCM), a genome-scale metabolic model of Arabidopsis thaliana: 4 reactions and 5 genes.

1. PRAM_GAR lygase, EC 6.3.4.13
   Adenosine 5-triphosphate + Glycine + 5-phospho-beta-D-ribosylaminium → Adenosine 5-diphosphate + Orthophosphate + H+, proton + 5-phosphoribosylglycineamide  (chloroplast)
   Genes: LOC117926661 or lcl_NC_048442.1_prot_XP_034701741.1_748

2. 5-phosphoribosylamine:diphosphate phospho-alpha-D-ribosyltransferase (glutamate-amidating), EC 2.4.2.14
   Diphosphate, Pyrophosphate + Glutamate + 5-phospho-beta-D-ribosylaminium ⇌ H2O, water + Glutamine + 5-Phosphoribosyl 1-pyrophosphate  (chloroplast)
   Genes: LOC117910890

3. FGAM_L-glutamate amido-ligase, EC 6.3.5.3
   H2O, water + Adenosine 5-triphosphate + Glutamine + 5-phosphoribosyl-formylglycinamide → Adenosine 5-diphosphate + Orthophosphate + Glutamate + H+, proton + 5-phosphoribosyl-N-formyl glycineamidine  (chloroplast)
   Genes: lcl_NC_048443.1_prot_XP_034705431.1_1980

4. 2-Formamido-5-phospo-ribosyl acetamide cyclo-ligase, EC 6.3.3.1
   Adenosine 5-triphosphate + 5-phosphoribosyl-N-formyl glycineamidine → Adenosine 5-diphosphate + Orthophosphate + H+, proton + 5-Aminoimidazole ribonucleotide  (chloroplast)
   Genes: LOC117918906

Subsystem: MetaCyc:5-aminoimidazole ribonucleotide biosynthesis I